28189.7 (emmamglass/PATHGENN): Phenylalanine metabolism
Organism: Capnocytophaga cynodegmi
12 reactions and 13 genes.
The model file names no subsystems; reactions are grouped by the subsystem or pathway that their identifiers have in BiGG, VMH, KEGG or MetaCyc, so a group may be only a fragment of its pathway.
The model names genes by KEGG entries, such as bsed:DN745_04490. These are probably homologs, not this organism's own genes.

- H+ + 2-Phenylacetamide + H2O <-> PACT + NH3 in the cytosol. 2-phenylacetamide amidohydrolase (EC 3.5.1.4), encoded by bsed:DN745_04490 or lagg:B0E33_10030.
- ATP + CoA + PACT -> Phenylacetyl-CoA + PPi + AMP + 2 H+ in the cytosol. Phenylacetate-Coa Ligase (EC 6.2.1.30), encoded by dba:Dbac_1405 or ccyn:CGC48_07335.
- NADPH + O2 + H+ + Phenylacetyl-CoA -> 2-(1,2-Epoxy-1,2-dihydrophenyl)acetyl-CoA + H2O + NADP in the cytosol. Phenylacetyl-Coa:Oxygen Oxidoreductase (1,2-Epoxidizing) (EC 1.14.13.149), encoded by ccyn:CGC48_01130 or psyo:PB01_19150.
- H2O + 2 Chinone + Phenylacetyl-CoA <-> Phenylglyoxylyl-CoA + 2 Quinol in the cytosol. phenylacetyl-CoA:quinone oxidoreductase (EC 1.17.5.1), encoded by azd:CDA09_15505.
- H2O + Phenylglyoxylyl-CoA -> Benzoylformate + CoA + H+ in the cytosol. phenylglyoxylyl-CoA hydrolase (EC 3.1.2.25), encoded by azd:CDA09_15505.
- Caffeoyl-CoA + S-Adenosyl-L-methionine <-> Feruloyl-CoA + S-Adenosyl-homocysteine + H+ in the cytosol. Caffeoyl-CoA O-methyltransferase (EC 2.1.1.104), encoded by ccyn:CGC48_08310.
- (E)-Cinnamate + NADH + O2 + H+ -> cis-3-(3-Carboxyethenyl)-3,5-cyclohexadiene-1,2-diol + NAD in the cytosol. trans-Cinnamate,NADH:oxygen oxidoreductase (2,3-hydroxylating) (EC 1.14.12.19), encoded by srw:TUE45_02637.
- Phenylpropanoate + NADH + O2 + H+ -> cis-3-(3-carboxyethyl)-3,5-cyclohexadiene-1,2-diol + NAD in the cytosol. 3-phenylpropanoate,NADH:oxygen oxidoreductase (2,3-hydroxylating) (EC 1.14.12.19), encoded by srw:TUE45_02637.
- Phenylpyruvate + L-Glutamate <-> L-Phenylalanine + 2-Oxoglutarate in the cytosol. Phenylalanine Transaminase (EC 2.6.1.1, 2.6.1.5, 2.6.1.57), encoded by ccyn:CGC48_09375 or ccyn:CGC48_00150.
- Acetyl-CoA + Succinyl-CoA <-> 3-Oxoadipyl-CoA + CoA in the cytosol. Succinyl-CoA:acetyl-CoA C-acyltransferase (EC 2.3.1.-, 2.3.1.16, 2.3.1.174), encoded by ccyn:CGC48_01045.
- 2-Hydroxy-6-ketononatrienedioate + H2O -> Oxopent-4-enoate + H+ + Fumarate in the cytosol. 2-hydroxy-6-ketononotrienedioate hydrolase (EC 3.7.1.-, 3.7.1.14), encoded by fbc:FB2170_16971.
- 2-Hydroxy-6-oxonona-2,4-diene-1,9-dioate + H2O -> Succinate + H+ + Oxopent-4-enoate in the cytosol. 2-Hydroxy-6-Oxonona-2,4-Diene-1,9-Dioate Succinylhydrolase (EC 3.7.1.-, 3.7.1.14), encoded by fbc:FB2170_16971.

Genes: bsed:DN745_04490, lagg:B0E33_10030, ccyn:CGC48_08310, dba:Dbac_1405, ccyn:CGC48_07335, srw:TUE45_02637, ccyn:CGC48_09375, ccyn:CGC48_00150, ccyn:CGC48_01045, ccyn:CGC48_01130, psyo:PB01_19150, azd:CDA09_15505, fbc:FB2170_16971